# Biosynthesis of amino acids - Coturnix japonica (Japanese quail)
KEGG pathway cjo01230
Organism: Coturnix japonica (Japanese quail) (Eukaryotes > Animals > Birds > Galliformes)
Derived from the reference map by orthology, which does not show that the pathway is active here.
Class: Pathway map

Glycolysis, core module involving three-carbon compounds (module M00002, complete in this genome)
(1) Glycerone phosphate <=> D-Glyceraldehyde 3-phosphate. D-Glyceraldehyde 3-phosphate <=> Glycerone phosphate (R01015, EC 5.3.1.1). Catalysed by triosephosphate isomerase (TIM): TPI1 (107318664).
(2) D-Glyceraldehyde 3-phosphate <=> 3-Phospho-D-glyceroyl phosphate. D-Glyceraldehyde 3-phosphate + Orthophosphate + NAD+ <=> 3-Phospho-D-glyceroyl phosphate + NADH + H+ (R01061, EC 1.2.1.12). Catalysed by glyceraldehyde 3-phosphate dehydrogenase (phosphorylating): GAPDH (107318960).
(3) 3-Phospho-D-glyceroyl phosphate <=> 3-Phospho-D-glycerate. ATP + 3-Phospho-D-glycerate <=> ADP + 3-Phospho-D-glyceroyl phosphate (R01512, EC 2.7.2.3). Catalysed by phosphoglycerate kinase: PGK1 (107312766).
(4) 3-Phospho-D-glycerate <=> 2-Phospho-D-glycerate. 2-Phospho-D-glycerate <=> 3-Phospho-D-glycerate (R01518, EC 5.4.2.11). Catalysed by 2,3-bisphosphoglycerate-dependent phosphoglycerate mutase: PGAM1 (107316000).
(5) 2-Phospho-D-glycerate <=> Phosphoenolpyruvate. 2-Phospho-D-glycerate <=> Phosphoenolpyruvate + H2O (R00658, EC 4.2.1.11). Catalysed by enolase 1/2/3: 107307566, ENO2 (107318639), ENO1 (107323531); enolase 4: ENO4 (107316193).
(6) Phosphoenolpyruvate => Pyruvate. ATP + Pyruvate <=> ADP + Phosphoenolpyruvate (R00200, EC 2.7.1.40). Catalysed by pyruvate kinase: PKM (107318499).

Urea cycle (module M00029, complete in this genome)
(1) Ammonia => Carbamoyl phosphate. 2 ATP + Ammonia + CO2 + H2O <=> 2 ADP + Orthophosphate + Carbamoyl phosphate (R00149, EC 6.3.4.16). Catalysed by carbamoyl-phosphate synthase (ammonia): CPS1 (107316483).
(2) Carbamoyl phosphate + L-Ornithine => L-Citrulline. Carbamoyl phosphate + L-Ornithine <=> Orthophosphate + L-Citrulline (R01398, EC 2.1.3.3). Catalysed by ornithine carbamoyltransferase: OTC (107324507).
(3) L-Citrulline + L-Aspartate => N-(L-Arginino)succinate. ATP + L-Citrulline + L-Aspartate <=> AMP + Diphosphate + N-(L-Arginino)succinate (R01954, EC 6.3.4.5). Catalysed by argininosuccinate synthase: ASS1 (107321916).
(4) N-(L-Arginino)succinate => L-Arginine + Fumarate. N-(L-Arginino)succinate <=> Fumarate + L-Arginine (R01086, EC 4.3.2.1). Catalysed by argininosuccinate lyase: 107322497.
(5) L-Arginine => L-Ornithine + Urea. L-Arginine + H2O <=> L-Ornithine + Urea (R00551, EC 3.5.3.1). Catalysed by arginase: ARG2 (107314930).

Pentose phosphate pathway, non-oxidative phase, fructose-6P => ribose-5P (module M00007, complete in this genome)
(1) D-Fructose 6-phosphate + D-Glyceraldehyde 3-phosphate <=> D-Erythrose 4-phosphate + D-Xylulose 5-phosphate (R01067, EC 2.2.1.1). Catalysed by transketolase: TKT (107319928).
(2) D-Erythrose 4-phosphate + D-Fructose 6-phosphate <=> Sedoheptulose 7-phosphate + D-Glyceraldehyde 3-phosphate. Sedoheptulose 7-phosphate + D-Glyceraldehyde 3-phosphate <=> D-Erythrose 4-phosphate + D-Fructose 6-phosphate (R08575, EC 2.2.1.2). Catalysed by transaldolase: TALDO1 (107314164).
(3) Sedoheptulose 7-phosphate + D-Glyceraldehyde 3-phosphate <=> D-Ribose 5-phosphate + D-Xylulose 5-phosphate (R01641, EC 2.2.1.1). Catalysed by transketolase: TKT.
(4) D-Xylulose 5-phosphate <=> D-Ribulose 5-phosphate. D-Ribulose 5-phosphate <=> D-Xylulose 5-phosphate (R01529, EC 5.1.3.1). Catalysed by ribulose-phosphate 3-epimerase: RPE (107316459).
(5) D-Ribulose 5-phosphate <=> D-Ribose 5-phosphate. D-Ribose 5-phosphate <=> D-Ribulose 5-phosphate (R01056, EC 5.3.1.6). Catalysed by ribose 5-phosphate isomerase A: RPIA (107314024).

Citrate cycle, first carbon oxidation, oxaloacetate => 2-oxoglutarate (module M00010, complete in this genome)
(1) Oxaloacetate + Acetyl-CoA => Citrate. Citrate + CoA <=> Acetyl-CoA + H2O + Oxaloacetate (R00351, EC 2.3.3.1). Catalysed by citrate synthase: CS (107325848).
(2) Citrate => Isocitrate. Citrate <=> cis-Aconitate + H2O (R01325, EC 4.2.1.3). Catalysed by aconitate hydratase: ACO1 (107306675), ACO2 (107313127). Then: Isocitrate <=> cis-Aconitate + H2O (R01900, EC 4.2.1.3). Catalysed by aconitate hydratase: ACO1, ACO2. Alternatively: Citrate <=> Isocitrate (R01324, EC 4.2.1.3). Catalysed by aconitate hydratase: ACO1, ACO2.
(3) Isocitrate => 2-Oxoglutarate. Isocitrate + NADP+ <=> Oxalosuccinate + NADPH + H+ (R01899, EC 1.1.1.42). Catalysed by isocitrate dehydrogenase: IDH1 (107316594), IDH2 (107318955). Then: Oxalosuccinate <=> 2-Oxoglutarate + CO2 (R00268, EC 1.1.1.42). Catalysed by isocitrate dehydrogenase: IDH1, IDH2. Alternatively: Isocitrate + NADP+ <=> 2-Oxoglutarate + CO2 + NADPH + H+ (R00267, EC 1.1.1.42). Catalysed by isocitrate dehydrogenase: IDH1, IDH2. Alternatively: Isocitrate + NAD+ <=> 2-Oxoglutarate + CO2 + NADH + H+ (R00709, EC 1.1.1.41). Catalysed by isocitrate dehydrogenase (NAD+): IDH3B (107306828), IDH3G (107307385), IDH3A (107318544).

Serine biosynthesis, glycerate-3P => serine (module M00020, complete in this genome)
(1) 3-Phospho-D-glycerate <=> 3-Phosphonooxypyruvate. 3-Phospho-D-glycerate + NAD+ <=> 3-Phosphonooxypyruvate + NADH + H+ (R01513, EC 1.1.1.95). Catalysed by D-3-phosphoglycerate dehydrogenase / 2-oxoglutarate reductase: PHGDH (107317107).
(2) 3-Phosphonooxypyruvate <=> O-Phospho-L-serine. O-Phospho-L-serine + 2-Oxoglutarate <=> 3-Phosphonooxypyruvate + L-Glutamate (R04173, EC 2.6.1.52). Catalysed by phosphoserine aminotransferase: PSAT1 (107306236).
(3) O-Phospho-L-serine => L-Serine. O-Phospho-L-serine + H2O <=> L-Serine + Orthophosphate (R00582, EC 3.1.3.3). Catalysed by phosphoserine phosphatase: PSPH (107322448).

Proline biosynthesis, glutamate => proline (module M00015, complete in this genome)
(1) L-Glutamate => L-Glutamyl 5-phosphate. ATP + L-Glutamate <=> ADP + L-Glutamyl 5-phosphate (R00239, EC 2.7.2.11). Catalysed by delta-1-pyrroline-5-carboxylate synthetase: ALDH18A1 (107316280).
(2) L-Glutamyl 5-phosphate => L-Glutamate 5-semialdehyde. L-Glutamate 5-semialdehyde + Orthophosphate + NADP+ <=> L-Glutamyl 5-phosphate + NADPH + H+ (R03313, EC 1.2.1.41). Catalysed by delta-1-pyrroline-5-carboxylate synthetase: ALDH18A1.
(3) L-Glutamate 5-semialdehyde => (S)-1-Pyrroline-5-carboxylate. L-Glutamate 5-semialdehyde <=> (S)-1-Pyrroline-5-carboxylate + H2O (R03314). Non-enzymatic.
(4) (S)-1-Pyrroline-5-carboxylate => L-Proline. L-Proline + NADP+ <=> (S)-1-Pyrroline-5-carboxylate + NADPH + H+ (R01251, EC 1.5.1.2). Catalysed by pyrroline-5-carboxylate reductase: PYCR3 (107310636), PYCR1 (107322166).

Cysteine biosynthesis, homocysteine + serine => cysteine (module M00338, complete in this genome)
(1) L-Serine + L-Homocysteine => L-Cystathionine. L-Serine + L-Homocysteine <=> L-Cystathionine + H2O (R01290, EC 4.2.1.22). Catalysed by cystathionine beta-synthase: 107323903, 107323918.
(2) L-Cystathionine => L-Cysteine. L-Cystathionine + H2O <=> L-Cysteine + Ammonia + 2-Oxobutanoate (R01001, EC 4.4.1.1). Catalysed by cystathionine gamma-lyase: CTH (107317790).

Further reactions
* 3-Methyl-2-oxobutanoic acid <=> L-Valine. L-Valine + 2-Oxoglutarate <=> 3-Methyl-2-oxobutanoic acid + L-Glutamate (R01214, EC 2.6.1.42). Catalysed by branched-chain amino acid aminotransferase: 107307233, BCAT1 (107316588).
* (S)-3-Methyl-2-oxopentanoic acid <=> L-Isoleucine. L-Isoleucine + 2-Oxoglutarate <=> (S)-3-Methyl-2-oxopentanoic acid + L-Glutamate (R02199, EC 2.6.1.42). Catalysed by branched-chain amino acid aminotransferase: 107307233, BCAT1.
* L-Homocysteine => L-Methionine. 5-Methyltetrahydrofolate + L-Homocysteine <=> Tetrahydrofolate + L-Methionine (R00946, EC 2.1.1.13). Catalysed by 5-methyltetrahydrofolate--homocysteine methyltransferase: MTR (107311413).
* L-Threonine => 2-Oxobutanoate. L-Threonine <=> 2-Oxobutanoate + Ammonia (R00996, EC 4.3.1.19). Catalysed by threonine dehydratase: 107315602; L-serine/L-threonine ammonia-lyase: SDSL (107321513).
* L-Methionine => S-Adenosyl-L-methionine. Orthophosphate + Diphosphate + S-Adenosyl-L-methionine <=> ATP + L-Methionine + H2O (R00177, EC 2.5.1.6). Catalysed by S-adenosylmethionine synthetase: 107306415, MAT1A (107315586), MAT2B (107320254), MAT2A (107323600).
* N-Acetylornithine => L-Ornithine. N-Acetylornithine + H2O <=> Acetate + L-Ornithine (R00669, EC 3.5.1.14). Catalysed by aminoacylase: ACY1 (107319637).
* D-Fructose 6-phosphate <=> D-Fructose 1,6-bisphosphate. ATP + D-Fructose 6-phosphate <=> ADP + D-Fructose 1,6-bisphosphate (R00756, EC 2.7.1.11). Catalysed by 6-phosphofructokinase 1: PFKM (107306951), PFKP (107308908), PFKL (107317905).
* D-Fructose 1,6-bisphosphate <=> D-Glyceraldehyde 3-phosphate. D-Fructose 1,6-bisphosphate <=> Glycerone phosphate + D-Glyceraldehyde 3-phosphate (R01068, EC 4.1.2.13). Catalysed by fructose-bisphosphate aldolase, class I: ALDOB (107306557), 107307251, ALDOC (107322670).
* Phenylpyruvate => L-Phenylalanine. L-Phenylalanine + 2-Oxoglutarate <=> Phenylpyruvate + L-Glutamate (R00694, EC 2.6.1.1). Catalysed by aspartate aminotransferase, cytoplasmic: GOT1 (107316032); aspartate aminotransferase, mitochondrial: GOT2 (107319061).
* 3-(4-Hydroxyphenyl)pyruvate => L-Tyrosine. L-Tyrosine + 2-Oxoglutarate <=> 3-(4-Hydroxyphenyl)pyruvate + L-Glutamate (R00734, EC 2.6.1.1). Catalysed by aspartate aminotransferase, cytoplasmic: GOT1; aspartate aminotransferase, mitochondrial: GOT2.
* D-Ribose 5-phosphate => 5-Phospho-alpha-D-ribose 1-diphosphate. ATP + D-Ribose 5-phosphate <=> AMP + 5-Phospho-alpha-D-ribose 1-diphosphate (R01049, EC 2.7.6.1). Catalysed by ribose-phosphate pyrophosphokinase: PRPS1 (107312568), PRPS2 (107325904).
* Pyruvate => Oxaloacetate. ATP + Pyruvate + HCO3- <=> ADP + Orthophosphate + Oxaloacetate (R00344, EC 6.4.1.1). Catalysed by pyruvate carboxylase: PC (107322892).
* L-Aspartate <=> Oxaloacetate. L-Aspartate + 2-Oxoglutarate <=> Oxaloacetate + L-Glutamate (R00355, EC 2.6.1.1). Catalysed by aspartate aminotransferase, cytoplasmic: GOT1; aspartate aminotransferase, mitochondrial: GOT2.
* L-Aspartate => L-Asparagine. ATP + L-Aspartate + L-Glutamine + H2O <=> AMP + Diphosphate + L-Asparagine + L-Glutamate (R00578, EC 6.3.5.4). Catalysed by asparagine synthase (glutamine-hydrolysing): ASNS (107309128).
* L-Glutamate => L-Glutamine. ATP + L-Glutamate + Ammonia <=> ADP + Orthophosphate + L-Glutamine (R00253, EC 6.3.1.2). Catalysed by glutamine synthetase: GLUL (107317270), 107321620.
* L-Threonine <=> Glycine. L-Threonine <=> Glycine + Acetaldehyde (R00751, EC 4.1.2.48). Catalysed by threonine aldolase: 107322131.
* Glycine <=> L-Serine. 5,10-Methylenetetrahydrofolate + Glycine + H2O <=> Tetrahydrofolate + L-Serine (R00945, EC 2.1.2.1). Catalysed by glycine hydroxymethyltransferase: SHMT1 (107320580), SHMT2 (107325837).
* L-Serine => Pyruvate. L-Serine <=> Pyruvate + Ammonia (R00220, EC 4.3.1.17, 4.3.1.19). Catalysed by threonine dehydratase: 107315602; L-serine/L-threonine ammonia-lyase: SDSL.
* 2-Oxoglutarate <=> L-Glutamate. L-Alanine + 2-Oxoglutarate <=> Pyruvate + L-Glutamate (R00258, EC 2.6.1.2). Catalysed by alanine transaminase: GPT2 (107319277).
* (S)-1-Pyrroline-5-carboxylate => L-Proline. L-Proline + NAD+ <=> (S)-1-Pyrroline-5-carboxylate + NADH + H+ (R01248, EC 1.5.1.2). Catalysed by pyrroline-5-carboxylate reductase: PYCR3, PYCR1.
* L-Phenylalanine => L-Tyrosine. Tetrahydrobiopterin + L-Phenylalanine + Oxygen <=> Dihydrobiopterin + L-Tyrosine + H2O (R01795, EC 1.14.16.1). Catalysed by phenylalanine-4-hydroxylase: PAH (107316298).
* L-Leucine <=> 4-Methyl-2-oxopentanoate. L-Leucine + 2-Oxoglutarate <=> 4-Methyl-2-oxopentanoate + L-Glutamate (R01090, EC 2.6.1.42). Catalysed by branched-chain amino acid aminotransferase: 107307233, BCAT1.

Modules complete in this genome
* Serine biosynthesis, glycerate-3P => serine (M00020)
* Urea cycle (M00029)
* Cysteine biosynthesis, homocysteine + serine => cysteine (M00338)
* Citrate cycle, first carbon oxidation, oxaloacetate => 2-oxoglutarate (M00010)
* Glycolysis, core module involving three-carbon compounds (M00002)
* PRPP biosynthesis, ribose-5P => PRPP (M00005)
* Pentose phosphate pathway, non-oxidative phase, fructose-6P => ribose-5P (M00007)
* Proline biosynthesis, glutamate => proline (M00015)
* Arginine biosynthesis, ornithine => arginine (M00844)
